One subsystem of Roseobacter-litoralis-strain-B14 (27410/27410-2020-group-project-group11_-roseobacter), a genome-scale metabolic model of Roseobacter litoralis: 12 reactions and 2 genes.
The model file names no subsystems; reactions are grouped by the subsystem or pathway that their identifiers have in BiGG, VMH, KEGG or MetaCyc, so a group may be only a fragment of its pathway.

1. Catechol 2 3 dioxygenase, EC 1.13.11.2
   O2 + Catechol → 2-Hydroxymuconate semialdehyde  (cytosol)

2. 2 hydroxymuconic semi aldehyde, EC 3.7.1.9
   H2O + 2-Hydroxymuconate semialdehyde → Formate + 2 H+ + 2-Oxopent-4-enoate  (cytosol)
   Genes: WP_187431824.1

3. Toluene monooxygenase  pWW0, EC 1.14.13.-
   H+ + NADH + O2 + P-methyltoluene → H2O + NAD+ + 4-methylbenzyl alcohol  (cytosol)
   Genes: WP_187431934.1

4. Benzyl alcohol dehydrogenase, EC 1.1.1.90
   NAD+ + 4-methylbenzyl alcohol → H+ + NADH + P-methylbenzaldehyde  (cytosol)

5. Benzaldehyde dehydrogenase, EC 1.2.1.28, 1.2.1.3, 1.2.1.7
   H2O + NAD+ + P-methylbenzaldehyde → 2 H+ + NADH + P-toluate  (cytosol)

6. Benzoate 1 2 dioxygenase, EC 1.14.12.-
   H+ + NADH + O2 + P-toluate → NAD+ + Cis-1,2-Dihydroxy-4-methylcyclohexa-3,5-diene-1-carboxylate  (cytosol)

7. 1 2 dihydrodihydroxybenzoate dehydrogenase, EC 1.3.1.67
   NAD+ + Cis-1,2-Dihydroxy-4-methylcyclohexa-3,5-diene-1-carboxylate → CO2 + NADH + 4-Methylcatechol  (cytosol)

8. Catechol 2 3 dioxygenase, EC 1.13.11.2
   O2 + 4-Methylcatechol → H+ + 2-Hydroxy-5-methyl-cis,cis-muconic semialdehyde  (cytosol)

9. 2 hydroxymuconic semi aldehyde  p xylene, EC 3.7.1.9
   H2O + 2-Hydroxy-5-methyl-cis,cis-muconic semialdehyde → Formate + H+ + 2-Hydroxy-cis-hex-2,4-dienoate  (cytosol)
   Genes: WP_187431824.1

10. 2 oxopent 4 enoate hydratase p xylene, EC 4.2.1.132
   H2O + 2-Hydroxy-cis-hex-2,4-dienoate → 4-Hydroxy-2-oxohexanoic acid  (cytosol)

11. 4-hydroxy-2-oxopentanoate aldolase(p-xylene), EC 4.1.3.43
   4-Hydroxy-2-oxohexanoic acid → Propanal + Pyruvate  (cytosol)

12. Toluene monooxygenase  pWW0, EC 1.14.13, 1.14.13.
   H+ + NADH + O2 + Toluene → H2O + NAD+ + Benzyl alcohol  (cytosol)
   Genes: WP_187431934.1

Subsystem: Aromatic Compounds Degradation, Toluene Pathway